Peptidoglycan biosynthesis in Methanosarcina acetivorans (strain ATCC 35395 / DSM 2834 / JCM 12185 / C2A)
Subsystem of Path2Models BMID000000141989, a genome-scale metabolic model of Methanosarcina acetivorans (strain ATCC 35395 / DSM 2834 / JCM 12185 / C2A). It holds 1 reaction and 1 gene.
The model assigns no subsystems; reactions are grouped by the KEGG pathway of their KEGG reaction, so a group may be only a fragment of its pathway. Arrows are two-way because the pipeline did not curate directions.

reaction | equation | compartment | EC | gene rule | PMID
MNXR5205_i: UDP-N-acetylmuramoyl-L-alanine:D-glutamate ligase(ADP-forming) | H(+) + ADP + phosphate + UDP-N-acetylmuramoyl-L-alanyl-D-glutamate(4-) <=> UDP-N-acetylmuramoyl-L-alaninate(3-) + ATP + D-glutamate | intracellular | 6.3.2.9 | MetaCyc_GI2O_3673_MONOMER | -